A KEGG organism pathway
Organism: Proteus mirabilis HI4320 (Prokaryotes > Bacteria > Enterobacteria > Proteus)
The steps and any description are KEGG's general ones. This genome's genes are matched to them by orthology.

Reaction sequence 1 (genes listed for only part of it)
1. Sulfur-carrier protein => Adenylyl-[sulfur-carrier protein]. Sulfur-carrier protein + ATP <=> Adenylyl-[sulfur-carrier protein] + Diphosphate (R07459, EC 2.7.7.73). Catalysed by sulfur carrier protein ThiS adenylyltransferase: thiF (PMI2779).
2. Adenylyl-[sulfur-carrier protein] => Thiocarboxy-[sulfur-carrier protein]. [Enzyme]-S-sulfanylcysteine + Adenylyl-[sulfur-carrier protein] + Reduced acceptor <=> AMP + Thiocarboxy-[sulfur-carrier protein] + [Enzyme]-cysteine + Acceptor (R07461, EC 2.8.1.4). Catalysed by tRNA uracil 4-sulfurtransferase: thiI (PMI0097).
3. New starting compound: L-Tyrosine => Iminoglycine. L-Tyrosine + S-Adenosyl-L-methionine + Reduced acceptor <=> Iminoglycine + 4-Cresol + 5'-Deoxyadenosine + L-Methionine + Acceptor (R10246, EC 4.1.99.19). Catalysed by 2-iminoacetate synthase: thiH (PMI2782).
4. 1-Deoxy-D-xylulose 5-phosphate + Iminoglycine + Thiocarboxy-[sulfur-carrier protein] => 2-[(2R,5Z)-2-Carboxy-4-methylthiazol-5(2H)-ylidene]ethyl phosphate. 1-Deoxy-D-xylulose 5-phosphate + Iminoglycine + Thiocarboxy-[sulfur-carrier protein] <=> 2-[(2R,5Z)-2-Carboxy-4-methylthiazol-5(2H)-ylidene]ethyl phosphate + Sulfur-carrier protein + 2 H2O (R10247, EC 2.8.1.10). Catalysed by thiazole synthase: thiG (PMI2781).
5. 2-[(2R,5Z)-2-Carboxy-4-methylthiazol-5(2H)-ylidene]ethyl phosphate => 2-(2-Carboxy-4-methylthiazol-5-yl)ethyl phosphate. Reaction R09977. No gene is listed for this step.
6. New starting compound: Aminoimidazole ribotide => 4-Amino-2-methyl-5-(phosphooxymethyl)pyrimidine. Aminoimidazole ribotide + S-Adenosyl-L-methionine <=> 4-Amino-2-methyl-5-(phosphooxymethyl)pyrimidine + 5'-Deoxyadenosine + L-Methionine + Formate + CO (R03472, EC 4.1.99.17). Catalysed by phosphomethylpyrimidine synthase: thiC (PMI2777).
7. 4-Amino-2-methyl-5-(phosphooxymethyl)pyrimidine => 4-Amino-5-hydroxymethyl-2-methylpyrimidine diphosphate. ATP + 4-Amino-2-methyl-5-(phosphooxymethyl)pyrimidine <=> ADP + 4-Amino-5-hydroxymethyl-2-methylpyrimidine diphosphate (R04509, EC 2.7.4.7). Catalysed by hydroxymethylpyrimidine/phosphomethylpyrimidine kinase: thiD (PMI1593).
8. 4-Amino-5-hydroxymethyl-2-methylpyrimidine diphosphate + 2-(2-Carboxy-4-methylthiazol-5-yl)ethyl phosphate => Thiamin monophosphate. 4-Amino-5-hydroxymethyl-2-methylpyrimidine diphosphate + 2-(2-Carboxy-4-methylthiazol-5-yl)ethyl phosphate <=> Thiamin monophosphate + Diphosphate + CO2 (R10712, EC 2.5.1.3). Catalysed by thiamine-phosphate pyrophosphorylase: thiE (PMI2778).
9. Thiamin monophosphate => Thiamin diphosphate. ATP + Thiamin monophosphate <=> ADP + Thiamin diphosphate (R00617, EC 2.7.4.16). Catalysed by thiamine-monophosphate kinase: thiL (PMI0084).

Reaction sequence 2 (genes listed for only part of it)
1. 5-(2-Hydroxyethyl)-4-methylthiazole => 4-Methyl-5-(2-phosphooxyethyl)thiazole. Reaction R04448. No gene is listed for this step.
2. New starting compound: 4-Amino-5-hydroxymethyl-2-methylpyrimidine => 4-Amino-2-methyl-5-(phosphooxymethyl)pyrimidine. ATP + 4-Amino-5-hydroxymethyl-2-methylpyrimidine <=> ADP + 4-Amino-2-methyl-5-(phosphooxymethyl)pyrimidine (R03471, EC 2.7.1.49). Catalysed by hydroxymethylpyrimidine/phosphomethylpyrimidine kinase: thiD.
3. 4-Amino-2-methyl-5-(phosphooxymethyl)pyrimidine => 4-Amino-5-hydroxymethyl-2-methylpyrimidine diphosphate. Reaction R04509 (thiD), as in step 7 of reaction sequence 1.
4. 4-Amino-5-hydroxymethyl-2-methylpyrimidine diphosphate + 4-Methyl-5-(2-phosphooxyethyl)thiazole => Thiamin monophosphate. 4-Amino-5-hydroxymethyl-2-methylpyrimidine diphosphate + 4-Methyl-5-(2-phosphooxyethyl)thiazole <=> Diphosphate + Thiamin monophosphate (R03223, EC 2.5.1.3). Catalysed by thiamine-phosphate pyrophosphorylase: thiE.

Further reactions
  Thiamin monophosphate => Thiamine. Thiamin monophosphate + H2O <=> Thiamine + Orthophosphate (R02135, EC 3.1.3.1, 3.1.3.100). Catalysed by alkaline phosphatase: phoA (PMI2500); ribosome biogenesis GTPase / thiamine phosphate phosphatase: engC (PMI3356).
  Thiamin diphosphate => Thiamin monophosphate. Thiamin diphosphate + H2O <=> Thiamin monophosphate + Orthophosphate (R00615, EC 3.6.1.-). Catalysed by ribosome biogenesis GTPase / thiamine phosphate phosphatase: engC.
  Thiamin diphosphate => Thiamin triphosphate. Thiamin diphosphate + ADP <=> Thiamin triphosphate + AMP (R11319, EC 2.7.4.3). Catalysed by adenylate kinase: adk (PMI2184).
  Thiamine => Thiamin monophosphate. ATP + Thiamine <=> ADP + Thiamin monophosphate (R02134, EC 2.7.1.89). Catalysed by thiamine kinase: PMI0872.
  D-Glyceraldehyde 3-phosphate + Pyruvate => 1-Deoxy-D-xylulose 5-phosphate. Pyruvate + D-Glyceraldehyde 3-phosphate <=> 1-Deoxy-D-xylulose 5-phosphate + CO2 (R05636, EC 2.2.1.7). Catalysed by 1-deoxy-D-xylulose-5-phosphate synthase: dxs (PMI0094).
  [Enzyme]-cysteine + L-Cysteine => [Enzyme]-S-sulfanylcysteine. [Enzyme]-cysteine + L-Cysteine <=> [Enzyme]-S-sulfanylcysteine + L-Alanine (R07460, EC 2.8.1.7). Catalysed by cysteine desulfurase: iscS (PMI1860).

Name of this pathway: Thiamine metabolism - Proteus mirabilis HI4320
KEGG pathway pmr00730
Class: Metabolism > Metabolism of cofactors and vitamins

Modules complete in this genome
  Thiamine biosynthesis, prokaryotes, AIR (+ DXP/tyrosine) => TMP/TPP (M00127)
